A KEGG organism pathway
Organism: Parageobacillus thermoglucosidasius DSM 2542 (Prokaryotes > Bacteria > Bacilli > Parageobacillus)
Genes are placed on KEGG's reference pathway by orthology. The organism may not use every step.

## Reaction sequence 1
1) D-Ribulose 5-phosphate + Formaldehyde <=> D-arabino-Hex-3-ulose 6-phosphate (R05338, EC 4.1.2.43). Catalysed by 3-hexulose-6-phosphate synthase: AOT13_07080.
2) D-arabino-Hex-3-ulose 6-phosphate <=> D-Fructose 6-phosphate (R05339, EC 5.3.1.27). Catalysed by 6-phospho-3-hexuloisomerase: AOT13_07075.
3) D-Fructose 6-phosphate => D-Fructose 1,6-bisphosphate. ATP + D-Fructose 6-phosphate <=> ADP + D-Fructose 1,6-bisphosphate (R00756, EC 2.7.1.11). Catalysed by 6-phosphofructokinase 1: AOT13_18150.
4) D-Fructose 1,6-bisphosphate <=> D-Glyceraldehyde 3-phosphate. D-Fructose 1,6-bisphosphate <=> Glycerone phosphate + D-Glyceraldehyde 3-phosphate (R01068, EC 4.1.2.13). Catalysed by fructose-bisphosphate aldolase, class II: AOT13_03635.

## Reaction sequence 2 (genes listed for only part of it)
1) 3-Phospho-D-glycerate => 3-Phosphonooxypyruvate. 3-Phospho-D-glycerate + NAD+ <=> 3-Phosphonooxypyruvate + NADH + H+ (R01513, EC 1.1.1.95). Catalysed by D-3-phosphoglycerate dehydrogenase / 2-oxoglutarate reductase: AOT13_15825.
2) 3-Phosphonooxypyruvate => O-Phospho-L-serine. O-Phospho-L-serine + 2-Oxoglutarate <=> 3-Phosphonooxypyruvate + L-Glutamate (R04173, EC 2.6.1.52). Catalysed by phosphoserine aminotransferase: AOT13_06740.
3) O-Phospho-L-serine => L-Serine. Reaction R00582. No gene is listed for this step.

## Further reactions
- Glycine => L-Serine. 5,10-Methylenetetrahydrofolate + Glycine + H2O <=> Tetrahydrofolate + L-Serine (R00945, EC 2.1.2.1). Catalysed by glycine hydroxymethyltransferase: AOT13_03745.
- 2-Phospho-D-glycerate <=> Phosphoenolpyruvate. 2-Phospho-D-glycerate <=> Phosphoenolpyruvate + H2O (R00658, EC 4.2.1.11). Catalysed by enolase 1/2/3: eno (AOT13_00740).
- Oxaloacetate => (S)-Malate. (S)-Malate + NAD+ <=> Oxaloacetate + NADH + H+ (R00342, EC 1.1.1.37). Catalysed by malate dehydrogenase: AOT13_18115.
- Acetate <=> Acetyl phosphate. ATP + Acetate <=> ADP + Acetyl phosphate (R00315, EC 2.7.2.1). Catalysed by acetate kinase: AOT13_18250.
- Acetyl phosphate <=> Acetyl-CoA. Acetyl-CoA + Orthophosphate <=> CoA + Acetyl phosphate (R00230, EC 2.3.1.8). Catalysed by phosphate acetyltransferase: eutD (AOT13_03490).
- Acetate <=> Acetyl-CoA. ATP + Acetate + CoA <=> AMP + Diphosphate + Acetyl-CoA (R00235, EC 6.2.1.1). Catalysed by acetyl-CoA synthetase: AOT13_11030, AOT13_18235, AOT13_18290, AOT13_18345.
- (2R)-O-Phospho-3-sulfolactate => (2R)-3-Sulfolactate. (2R)-O-Phospho-3-sulfolactate + H2O <=> (2R)-3-Sulfolactate + Orthophosphate (R05789, EC 3.1.3.71). Catalysed by 2-phosphosulfolactate phosphatase: AOT13_08160.
- (2R)-3-Sulfolactate => 3-Sulfopyruvate. (2R)-3-Sulfolactate + NAD+ <=> 3-Sulfopyruvate + NADH + H+ (R07136, EC 1.1.1.37). Catalysed by malate dehydrogenase: AOT13_18115.
- D-Fructose 1,6-bisphosphate => D-Fructose 6-phosphate. D-Fructose 1,6-bisphosphate + H2O <=> D-Fructose 6-phosphate + Orthophosphate (R00762, EC 3.1.3.11). Catalysed by fructose-1,6-bisphosphatase II: glpX (AOT13_03650).
- CO2 <=> CO. CO + H2O + 2 Oxidized ferredoxin <=> CO2 + 2 Reduced ferredoxin + 2 H+ (R07157, EC 1.2.7.4). Catalysed by anaerobic carbon-monoxide dehydrogenase iron sulfur subunit: AOT13_13400; anaerobic carbon-monoxide dehydrogenase catalytic subunit: AOT13_13405.
- L-Serine => 5,10-Methylenetetrahydromethanopterin. L-Serine + 5,6,7,8-Tetrahydromethanopterin <=> 5,10-Methylenetetrahydromethanopterin + Glycine + H2O (R09099, EC 2.1.2.1). Catalysed by glycine hydroxymethyltransferase: AOT13_03745.
- 2-Phospho-D-glycerate <=> 3-Phospho-D-glycerate (R01518, EC 5.4.2.12). Catalysed by 2,3-bisphosphoglycerate-independent phosphoglycerate mutase: AOT13_00745.
- Formate => CO2. Formate + NAD+ <=> H+ + CO2 + NADH (R00519, EC 1.17.1.9). Catalysed by formate dehydrogenase major subunit: AOT13_05885.
- Methylamine => Formaldehyde. Methylamine + H2O + 2 Amicyanin <=> Formaldehyde + Ammonia + 2 Reduced amicyanin + 2 H+ (R00606, EC 1.4.9.1). Catalysed by quinohemoprotein amine dehydrogenase: AOT13_15015.

The pathway described above: Methane metabolism - Parageobacillus thermoglucosidasius DSM 2542
KEGG pathway ptl00680
Class: Metabolism > Energy metabolism

Methane is metabolized principally by methanotrophs and methanogens in the global carbon cycle. Methanotrophs consume methane as the only source of carbon, while methanogens produce methane as a metabolic byproduct. Methylotrophs, which are microorganisms that can obtain energy for growth by oxidizing one-carbon compounds, such as methanol and methane, are situated between methanotrophs and methanogens. Methanogens can obtain energy for growth by converting a limited number of substrates to methane under anaerobic conditions. Three types of methanogenic pathways are known: CO2 to methane, methanol to methane, and acetate to methane. Methanogens use 2-mercaptoethanesulfonate (CoM; coenzyme M) as the terminal methyl carrier in methanogenesis and have four enzymes for CoM biosynthesis. Coenzyme B-Coenzyme M heterodisulfide reductase (Hdr), requiring for the final reaction steps of methanogenic pathway, is divided into two types: cytoplasmic HdrABC in most methanogens and membrane-bound HdrED in Methanosarcina species. In methanotrophs and methyltrophs methane is oxidized to form formaldehyde, which is at the diverging point for further oxidation to CO2 for energy source and assimilation for biosynthesis. There are three pathways that convert formaldehyde to C2 or C3 compounds: serine pathway, ribulose monophosphate pathway, and xylulose monophosphate pathway. The first two pathways are found in prokaryotes and the third is found in yeast. As a special case of methylotrophs, various amines can be used as carbon sources in trimethylamine metabolism.

## Modules complete in this genome
- Formaldehyde assimilation, ribulose monophosphate pathway (M00345)
